Pathway: Carbon metabolism - Tardiphaga sp. vice154
KEGG pathway tarv01200
Organism: Tardiphaga sp. vice154 (Prokaryotes > Bacteria > Alphaproteobacteria > Tardiphaga)
The steps and any description are KEGG's general ones. This genome's genes are matched to them by orthology.
Only part of this genome's gene assignments is listed here.
Class: Pathway map

Carbon metabolism is the most basic aspect of life. This map presents an overall view of central carbon metabolism, where the number of carbons is shown for each compound denoted by a circle, excluding a cofactor (CoA, CoM, THF, or THMPT) that is replaced by an asterisk. The map contains carbon utilization pathways of glycolysis (map00010), pentose phosphate pathway (map00030), and citrate cycle (map00020), and six known carbon fixation pathways (map00710 and map00720) as well as some pathways of methane metabolism (map00680). The six carbon fixation pathways are: (1) reductive pentose phosphate cycle (Calvin cycle) in plants and cyanobacteria that perform oxygenic photosynthesis, (2) reductive citrate cycle in photosynthetic green sulfur bacteria and some chemolithoautotrophs, (3) 3-hydroxypropionate bi-cycle in photosynthetic green nonsulfur bacteria, two variants of 4-hydroxybutyrate pathways in Crenarchaeota called (4) hydroxypropionate-hydroxybutyrate cycle and (5) dicarboxylate-hydroxybutyrate cycle, and (6) reductive acetyl-CoA pathway in methanogenic bacteria.

Citrate cycle, second carbon oxidation, 2-oxoglutarate => oxaloacetate (module M00011, complete in this genome):
(1) 2-Oxoglutarate + Enzyme N6-(lipoyl)lysine => [Dihydrolipoyllysine-residue succinyltransferase] S-succinyldihydrolipoyllysine. Reaction R00621 then R03316 or R01700.
(2) [Dihydrolipoyllysine-residue succinyltransferase] S-succinyldihydrolipoyllysine => Succinyl-CoA + Enzyme N6-(dihydrolipoyl)lysine. Succinyl-CoA + Enzyme N6-(dihydrolipoyl)lysine <=> CoA + [Dihydrolipoyllysine-residue succinyltransferase] S-succinyldihydrolipoyllysine (R02570, EC 2.3.1.61). Catalysed by 2-oxoglutarate dehydrogenase E2 component (dihydrolipoamide succinyltransferase): odhB (FIU28_01865).
(3) Enzyme N6-(dihydrolipoyl)lysine => Enzyme N6-(lipoyl)lysine. Reaction R07618.
(4) Succinyl-CoA <=> Succinate. ATP + Succinate + CoA <=> ADP + Orthophosphate + Succinyl-CoA (R00405, EC 6.2.1.5). Catalysed by succinyl-CoA synthetase alpha subunit: sucD (FIU28_01900); succinyl-CoA synthetase beta subunit: sucC (FIU28_01905).
(5) Succinate <=> Fumarate. Quinone + Succinate <=> Hydroquinone + Fumarate (R02164, EC 1.3.5.1). Catalysed by succinate dehydrogenase cytochrome b subunit: sdhC (FIU28_02225); succinate dehydrogenase membrane anchor subunit: sdhD (FIU28_02230); succinate dehydrogenase flavoprotein subunit: frdA (FIU28_11175); succinate dehydrogenase iron-sulfur subunit: FIU28_11180; succinate dehydrogenase subunit D: frdD (FIU28_11190).
(6) Fumarate <=> (S)-Malate. (S)-Malate <=> Fumarate + H2O (R01082, EC 4.2.1.2). Catalysed by fumarate hydratase, class II: fumC (FIU28_09540).
(7) (S)-Malate <=> Oxaloacetate. (S)-Malate + NAD+ <=> Oxaloacetate + NADH + H+ (R00342, EC 1.1.1.37). Catalysed by malate dehydrogenase: mdh (FIU28_01910).

Pentose phosphate pathway, non-oxidative phase, fructose-6P => ribose-5P (module M00007, complete in this genome):
(1) D-Fructose 6-phosphate + D-Glyceraldehyde 3-phosphate <=> D-Erythrose 4-phosphate + D-Xylulose 5-phosphate (R01067, EC 2.2.1.1). Catalysed by transketolase: tkt (FIU28_21445).
(2) D-Erythrose 4-phosphate + D-Fructose 6-phosphate <=> Sedoheptulose 7-phosphate + D-Glyceraldehyde 3-phosphate. Reaction R08575.
(3) Sedoheptulose 7-phosphate + D-Glyceraldehyde 3-phosphate <=> D-Ribose 5-phosphate + D-Xylulose 5-phosphate (R01641, EC 2.2.1.1). Catalysed by transketolase: tkt.
(4) D-Xylulose 5-phosphate <=> D-Ribulose 5-phosphate. Reaction R01529.
(5) D-Ribulose 5-phosphate <=> D-Ribose 5-phosphate. D-Ribose 5-phosphate <=> D-Ribulose 5-phosphate (R01056, EC 5.3.1.6). Catalysed by ribose 5-phosphate isomerase A: rpiA (FIU28_11500).

Citrate cycle, first carbon oxidation, oxaloacetate => 2-oxoglutarate (module M00010, complete in this genome):
(1) Oxaloacetate + Acetyl-CoA <=> Citrate. Citrate + CoA <=> Acetyl-CoA + H2O + Oxaloacetate (R00351, EC 2.3.3.1). Catalysed by citrate synthase: gltA (FIU28_12730).
(2) Citrate => Isocitrate. Citrate <=> cis-Aconitate + H2O (R01325, EC 4.2.1.3). Catalysed by aconitate hydratase A / 2-methylisocitrate dehydratase: acnA (FIU28_01960). Then: Isocitrate <=> cis-Aconitate + H2O (R01900, EC 4.2.1.3). Catalysed by aconitate hydratase A / 2-methylisocitrate dehydratase: acnA. Alternatively: Citrate <=> Isocitrate (R01324, EC 4.2.1.3). Catalysed by aconitate hydratase A / 2-methylisocitrate dehydratase: acnA.
(3) Isocitrate => 2-Oxoglutarate. Reaction R01899 then R00268 or R00267 or R00709.

Reductive pentose phosphate cycle (Calvin cycle) (module M00165, partly present):
(1) CO2 + D-Ribulose 1,5-bisphosphate => 3-Phospho-D-glycerate. Reaction R00024.
(2) 3-Phospho-D-glycerate <=> 3-Phospho-D-glyceroyl phosphate. Reaction R01512.
(3) 3-Phospho-D-glyceroyl phosphate <=> D-Glyceraldehyde 3-phosphate. D-Glyceraldehyde 3-phosphate + Orthophosphate + NAD+ <=> 3-Phospho-D-glyceroyl phosphate + NADH + H+ (R01061, EC 1.2.1.12). Catalysed by glyceraldehyde 3-phosphate dehydrogenase (phosphorylating): gap (FIU28_21450).
(4) D-Glyceraldehyde 3-phosphate <=> Glycerone phosphate. Reaction R01015.
(5) D-Glyceraldehyde 3-phosphate + Glycerone phosphate <=> D-Fructose 1,6-bisphosphate. D-Fructose 1,6-bisphosphate <=> Glycerone phosphate + D-Glyceraldehyde 3-phosphate (R01068, EC 4.1.2.13). Catalysed by fructose-bisphosphate aldolase, class I: FIU28_21480.
(6) D-Fructose 1,6-bisphosphate => D-Fructose 6-phosphate. D-Fructose 1,6-bisphosphate + H2O <=> D-Fructose 6-phosphate + Orthophosphate (R00762, EC 3.1.3.11). Catalysed by fructose-1,6-bisphosphatase II / sedoheptulose-1,7-bisphosphatase: glpX (FIU28_13940).
(7) D-Fructose 6-phosphate + D-Glyceraldehyde 3-phosphate <=> D-Erythrose 4-phosphate + D-Xylulose 5-phosphate. Reaction R01067 (tkt), as in step 1 of module M00007.
(8) D-Erythrose 4-phosphate + Glycerone phosphate => Sedoheptulose 1,7-bisphosphate. Sedoheptulose 1,7-bisphosphate <=> Glycerone phosphate + D-Erythrose 4-phosphate (R01829, EC 4.1.2.13). Catalysed by fructose-bisphosphate aldolase, class I: FIU28_21480.
(9) From the product of step 7: D-Erythrose 4-phosphate + D-Fructose 6-phosphate <=> Sedoheptulose 7-phosphate + D-Glyceraldehyde 3-phosphate. Reaction R08575.
(10) From the product of step 8: Sedoheptulose 1,7-bisphosphate => Sedoheptulose 7-phosphate. Sedoheptulose 1,7-bisphosphate + H2O <=> Sedoheptulose 7-phosphate + Orthophosphate (R01845, EC 3.1.3.11, 3.1.3.37). Catalysed by fructose-1,6-bisphosphatase II / sedoheptulose-1,7-bisphosphatase: glpX.
(11) Sedoheptulose 7-phosphate + D-Glyceraldehyde 3-phosphate <=> D-Ribose 5-phosphate + D-Xylulose 5-phosphate. Reaction R01641 (tkt), as in step 3 of module M00007.
(12) D-Ribose 5-phosphate <=> D-Ribulose 5-phosphate. Reaction R01056 (rpiA), as in step 5 of module M00007.
(13) From the product of step 11: D-Xylulose 5-phosphate <=> D-Ribulose 5-phosphate. Reaction R01529.
(14) D-Ribulose 5-phosphate => D-Ribulose 1,5-bisphosphate. Reaction R01523.

Pentose phosphate pathway (Pentose phosphate cycle) (module M00004, partly present):
(1) beta-D-Glucose 6-phosphate => D-Glucono-1,5-lactone 6-phosphate. Reaction R02736 or R10907.
(2) D-Glucono-1,5-lactone 6-phosphate => 6-Phospho-D-gluconate. D-Glucono-1,5-lactone 6-phosphate + H2O <=> 6-Phospho-D-gluconate (R02035, EC 3.1.1.31). Catalysed by 6-phosphogluconolactonase: pgl (FIU28_08715).
(3) 6-Phospho-D-gluconate => D-Ribulose 5-phosphate. 6-Phospho-D-gluconate + NADP+ <=> D-Ribulose 5-phosphate + CO2 + NADPH + H+ (R01528, EC 1.1.1.44). Catalysed by 6-phosphogluconate dehydrogenase: gnd (FIU28_08725). Alternatively: 6-Phospho-D-gluconate + NAD+ <=> D-Ribulose 5-phosphate + CO2 + NADH + H+ (R10221, EC 1.1.1.343). Catalysed by 6-phosphogluconate dehydrogenase: gnd.
(4) D-Ribulose 5-phosphate <=> D-Xylulose 5-phosphate. Reaction R01529.
(5) From the product of step 3: D-Ribulose 5-phosphate <=> D-Ribose 5-phosphate. Reaction R01056 (rpiA), as in step 5 of module M00007.
(6) D-Ribose 5-phosphate + D-Xylulose 5-phosphate <=> Sedoheptulose 7-phosphate + D-Glyceraldehyde 3-phosphate. Reaction R01641 (tkt), as in step 3 of module M00007.
(7) Sedoheptulose 7-phosphate + D-Glyceraldehyde 3-phosphate <=> D-Erythrose 4-phosphate + D-Fructose 6-phosphate. Reaction R08575.
(8) D-Erythrose 4-phosphate + D-Xylulose 5-phosphate <=> D-Fructose 6-phosphate + D-Glyceraldehyde 3-phosphate. Reaction R01067 (tkt), as in step 1 of module M00007.
(9) D-Fructose 6-phosphate <=> alpha-D-Glucose 6-phosphate. Reaction R13199.
(10) alpha-D-Glucose 6-phosphate => beta-D-Glucose 6-phosphate. Reaction R02739.

Glycine cleavage system (module M00621, partly present):
(1) Glycine + Lipoylprotein <=> [Protein]-S8-aminomethyldihydrolipoyllysine + CO2 (R03425, EC 1.4.4.2). Catalysed by glycine cleavage system P protein (glycine dehydrogenase): gcvP (FIU28_10150).
(2) [Protein]-S8-aminomethyldihydrolipoyllysine + Tetrahydrofolate <=> Dihydrolipoylprotein + 5,10-Methylenetetrahydrofolate + Ammonia (R04125, EC 2.1.2.10). Catalysed by glycine cleavage system T protein (aminomethyltransferase): gcvT (FIU28_10160).
(3) Dihydrolipoylprotein => Lipoylprotein. Reaction R03815.
(4) From the substrate of step 2: Glycine + Tetrahydrofolate => Ammonia + 5,10-Methylenetetrahydrofolate. Glycine + Tetrahydrofolate + NAD+ <=> 5,10-Methylenetetrahydrofolate + Ammonia + CO2 + NADH + H+ (R01221, EC 1.4.1.27). Catalysed by glycine cleavage system P protein (glycine dehydrogenase): gcvP; glycine cleavage system T protein (aminomethyltransferase): gcvT; glycine cleavage system H protein: gcvH (FIU28_10155).

Serine biosynthesis, glycerate-3P => serine (module M00020, partly present):
(1) 3-Phospho-D-glycerate => 3-Phosphonooxypyruvate. 3-Phospho-D-glycerate + NAD+ <=> 3-Phosphonooxypyruvate + NADH + H+ (R01513, EC 1.1.1.95). Catalysed by D-3-phosphoglycerate dehydrogenase / 2-oxoglutarate reductase: FIU28_14315.
(2) 3-Phosphonooxypyruvate => O-Phospho-L-serine. Reaction R04173.
(3) O-Phospho-L-serine => L-Serine. O-Phospho-L-serine + H2O <=> L-Serine + Orthophosphate (R00582, EC 3.1.3.3). Catalysed by phosphoserine phosphatase: serB (FIU28_20045).

Further reactions:
* Acetyl-CoA => Malonyl-CoA. ATP + Acetyl-CoA + HCO3- <=> ADP + Orthophosphate + Malonyl-CoA (R00742, EC 6.4.1.2). Catalysed by acetyl-CoA carboxylase, biotin carboxylase subunit: accC (FIU28_13595); acetyl-CoA carboxylase biotin carboxyl carrier protein: accB (FIU28_13600).
* Propanoyl-CoA => (S)-Methylmalonyl-CoA. ATP + Propanoyl-CoA + HCO3- <=> ADP + Orthophosphate + (S)-Methylmalonyl-CoA (R01859, EC 6.4.1.3). Catalysed by propionyl-CoA carboxylase beta subunit: FIU28_16190.
* (S)-Methylmalonyl-CoA => (R)-Methylmalonyl-CoA. (R)-Methylmalonyl-CoA <=> (S)-Methylmalonyl-CoA (R02765, EC 5.1.99.1). Catalysed by methylmalonyl-CoA/ethylmalonyl-CoA epimerase: mce (FIU28_12610).
* Acetoacetyl-CoA <=> Acetyl-CoA. 2 Acetyl-CoA <=> CoA + Acetoacetyl-CoA (R00238, EC 2.3.1.9). Catalysed by acetyl-CoA C-acetyltransferase: FIU28_20605, FIU28_23445.
* (2S)-Ethylmalonyl-CoA <=> (2R)-Ethylmalonyl-CoA (R09979, EC 5.1.99.1). Catalysed by methylmalonyl-CoA/ethylmalonyl-CoA epimerase: mce.
* alpha-D-Glucose => alpha-D-Glucose 6-phosphate. ATP + alpha-D-Glucose <=> ADP + alpha-D-Glucose 6-phosphate (R01786, EC 2.7.1.2). Catalysed by glucokinase: glk (FIU28_00505).
* Phosphoenolpyruvate => Pyruvate. ATP + Pyruvate <=> ADP + Phosphoenolpyruvate (R00200, EC 2.7.1.40). Catalysed by pyruvate kinase: pyk (FIU28_08220).
* Glyoxylate + L-Glutamate => 2-Oxoglutarate + Glycine. Glycine + 2-Oxoglutarate <=> Glyoxylate + L-Glutamate (R00372, EC 2.6.1.44). Catalysed by alanine-glyoxylate transaminase / serine-glyoxylate transaminase / serine-pyruvate transaminase: FIU28_02840.
* Glyoxylate => Glycine. L-Alanine + Glyoxylate <=> Pyruvate + Glycine (R00369, EC 2.6.1.44). Catalysed by alanine-glyoxylate transaminase / serine-glyoxylate transaminase / serine-pyruvate transaminase: FIU28_02840.
* Glycine => L-Serine. 5,10-Methylenetetrahydrofolate + Glycine + H2O <=> Tetrahydrofolate + L-Serine (R00945, EC 2.1.2.1). Catalysed by glycine hydroxymethyltransferase: FIU28_12945.
* L-Serine + Glyoxylate <=> Hydroxypyruvate + Glycine (R00588, EC 2.6.1.45). Catalysed by alanine-glyoxylate transaminase / serine-glyoxylate transaminase / serine-pyruvate transaminase: FIU28_02840.
* 10-Formyltetrahydrofolate => 5,10-Methenyltetrahydrofolate. 5,10-Methenyltetrahydrofolate + H2O <=> 10-Formyltetrahydrofolate + H+ (R01655, EC 3.5.4.9). Catalysed by methylenetetrahydrofolate dehydrogenase (NADP+) / methenyltetrahydrofolate cyclohydrolase: folD (FIU28_02420).
* 5,10-Methenyltetrahydrofolate => 5,10-Methylenetetrahydrofolate. 5,10-Methylenetetrahydrofolate + NADP+ <=> 5,10-Methenyltetrahydrofolate + NADPH (R01220, EC 1.5.1.5). Catalysed by methylenetetrahydrofolate dehydrogenase (NADP+) / methenyltetrahydrofolate cyclohydrolase: folD.
* 5,10-Methylenetetrahydrofolate => 5-Methyltetrahydrofolate. 5-Methyltetrahydrofolate + NAD+ <=> 5,10-Methylenetetrahydrofolate + NADH + H+ (R07168, EC 1.5.1.54). Catalysed by methylenetetrahydrofolate reductase (NADH): metF (FIU28_21965).
* L-Serine => O-Acetyl-L-serine. L-Serine + Acetyl-CoA <=> O-Acetyl-L-serine + CoA (R00586, EC 2.3.1.30). Catalysed by serine O-acetyltransferase: cysE (FIU28_17725).
* (Z)-But-2-ene-1,2,3-tricarboxylate <=> (2S,3R)-3-Hydroxybutane-1,2,3-tricarboxylate. (2S,3R)-3-Hydroxybutane-1,2,3-tricarboxylate <=> (Z)-But-2-ene-1,2,3-tricarboxylate + H2O (R04425, EC 4.2.1.99). Catalysed by aconitate hydratase A / 2-methylisocitrate dehydratase: acnA.
* Pyruvate => Acetyl-CoA. Pyruvate + CoA + NAD+ <=> Acetyl-CoA + CO2 + NADH + H+ (R00209, EC 1.2.1.104). Catalysed by pyruvate dehydrogenase E1 component subunit alpha: pdhA (FIU28_12915).
* (S)-3-Hydroxybutanoyl-CoA <=> Acetoacetyl-CoA. (S)-3-Hydroxybutanoyl-CoA + NADP+ <=> Acetoacetyl-CoA + NADPH + H+ (R01976, EC 1.1.1.157). Catalysed by 3-hydroxybutyryl-CoA dehydrogenase: FIU28_03620.
* 2-Oxoglutarate => Succinyl-CoA. 2-Oxoglutarate + CoA + NAD+ <=> Succinyl-CoA + CO2 + NADH + H+ (R08549, EC 1.2.1.105). Catalysed by 2-oxoglutarate dehydrogenase E2 component (dihydrolipoamide succinyltransferase): odhB.
* Formaldehyde => Formate. S-Formylglutathione + H2O <=> Formate + Glutathione (R00527, EC 3.1.2.12). Catalysed by S-formylglutathione hydrolase: fghA (FIU28_07880).
* Formaldehyde => Formate. Glutathione + Formaldehyde <=> S-(Hydroxymethyl)glutathione (R06982, EC 4.4.1.22). Catalysed by S-(hydroxymethyl)glutathione synthase: gfa (FIU28_07875).

Modules complete in this genome:
* Cysteine biosynthesis, serine => cysteine (M00021)
* Citrate cycle, first carbon oxidation, oxaloacetate => 2-oxoglutarate (M00010)
* Citrate cycle, second carbon oxidation, 2-oxoglutarate => oxaloacetate (M00011)
* Glyoxylate cycle (M00012)
* Glycolysis, core module involving three-carbon compounds (M00002)
* Glycolysis (Embden-Meyerhof pathway), glucose => pyruvate (M00001)
* Pentose phosphate pathway, non-oxidative phase, fructose-6P => ribose-5P (M00007)
